Unassigned in Streptococcus mutans NFSM1
Subsystem of AGORA2 Streptococcus mutans NFSM1, a genome-scale metabolic model of Streptococcus mutans NFSM1, version 2.01. It holds 4 reactions and 9 genes.

1. Oxaloacetate Decarboxylase, EC 1.1.1.38, 1.1.1.40, 4.1.1.-, 4.1.1.3
   H+ + Oxaloacetate => CO2 + Pyruvate  (cytosol)
   Genes: SMU68_RS02010 or SMU68_RS01975 or SMU68_RS01980 or (SMU68_RS02825 or WP_019321222.1)

2. ATP:(R)-Glycerate 3-Phosphotransferase Ec:2.7.1.31
   ATP + D-glycerate => 3-Phospho-D-glycerate + ADP + H+  (cytosol)
   Genes: (WP_002285280.1 or SMU68_RS05545) or SMU68_RS05670

3. Isocitrate:NADP+ Oxidoreductase (Decarboxylating) Ec:1.1.1.42
   Isocitrate + NADP+ <=> oxalatosuccinate(3-) + H+ + NADPH  (cytosol)
   Genes: SMU68_RS04085

4. Oxalosuccinate:NADP+ Oxidoreductase (Decarboxylating) Ec:1.1.1.42
   oxalatosuccinate(3-) + H+ => 2-Oxoglutarate + CO2  (cytosol)
   Genes: SMU68_RS04085

Genes: SMU68_RS02010, SMU68_RS01975, SMU68_RS01980, SMU68_RS02825, WP_019321222.1, SMU68_RS04085, WP_002285280.1, SMU68_RS05545, SMU68_RS05670